Nucleotide interconversion in Escherichia coli DEC10C
Subsystem of AGORA2 Escherichia coli DEC10C, a genome-scale metabolic model of Escherichia coli DEC10C, version 2.01. It holds 81 reactions and 74 genes.

1. 2,3-Cyclic UMP 3-nucleotidohydrolase (23PDE2), EC 3.1.4.16
   2,3-cyclic UMP(1-) + H2O => 3-UMP(2-) + H+  (cytosol)
   Genes: BD55_RS28745

2. 2,3-Cyclic CMP 3-nucleotidohydrolase (23PDE4), EC 3.1.4.16
   2,3-Cyclic CMP + H2O => 3-cmp + H+  (cytosol)
   Genes: BD55_RS28745

3. 2,3-Cyclic AMP 3-nucleotidohydrolase (23PDE7), EC 3.1.4.16
   2,3-Cyclic AMP + H2O => 3-AMP(2-) + H+  (cytosol)
   Genes: BD55_RS28745

4. 2,3-Cyclic GMP 3-nucleotidohydrolase (23PDE9), EC 3.1.4.16
   2,3-Cyclic GMP + H2O => 3-GMP + H+  (cytosol)
   Genes: BD55_RS28745

5. Adenylate Kinase (ADK1), EC 2.7.4.3
   AMP + ATP <=> 2 ADP  (cytosol)
   Genes: 868182.3.779_17.peg

6. adenylate kinase (Inorganic triphosphate) (ADK2), EC 2.7.4.3
   AMP + triphosphate(5-) <=> ADP + Diphosphate  (cytosol)
   Genes: WP_001220233.1 or BD55_RS04000

7. Adentylate Kinase (GTP) (ADK3), EC 2.7.4.10, 2.7.4.4
   AMP + GTP <=> ADP + GDP  (cytosol)
   Genes: 868182.3.779_17.peg

8. Adenylate Cyclase (ADNCYC), EC 4.6.1.1
   ATP => 3,5-cyclic AMP(1-) + Diphosphate  (cytosol)
   Genes: (WP_000281685.1 or BD55_RS02290 or BD55_RS22420) or (BD55_RS02290 or BD55_RS22420 or WP_000281685.1)

9. 3, 5-Cyclic-Nucleotide Phosphodiesterase (PDE1), EC 3.1.4.17, 3.1.4.53
   3,5-cyclic AMP(1-) + H2O => AMP + H+  (cytosol)
   Genes: BD55_RS22295

10. Adenosine Kinase (ADNK1), EC 2.7.1.20, 2.7.1.74
   Adenosine + ATP => ADP + AMP + H+  (cytosol)
   Genes: BD55_RS01510 or WP_001269520.1

11. ADPribose Diphosphatase (ADPRDP), EC 3.6.1.13
   ADPribose + H2O => AMP + 2 H+ + alpha-D-Ribose 5-phosphate  (cytosol)
   Genes: BD55_RS22305 or WP_000917117.1

12. AMP nucleosidase (AMPN), EC 3.2.2.4
   AMP + H2O => Adenine + alpha-D-Ribose 5-phosphate  (cytosol)
   Genes: BD55_RS15395 or WP_001060244.1

13. adenine deaminase (ADD), EC 3.5.4.2
   Adenine + H2O + H+ => Hypoxanthine + Ammonium  (cytosol)
   Genes: WP_001065695.1 or BD55_RS26375

14. hypoxanthine dehydrogenase (HXAND), EC 1.17.1.4
   H2O + Hypoxanthine + NAD+ => H+ + NADH + Xanthine  (cytosol)
   Genes: BD55_RS03020 or BD55_RS21345 or BD55_RS21350 or BD55_RS21355

15. Purine-Nucleoside Phosphorylase (Xanthosine) (PUNP7), EC 2.4.2.-, 2.4.2.1
   phosphate + xanthosine <=> alpha-D-Ribose 1-phosphate + Xanthine  (cytosol)
   Genes: BD55_RS00870 or BD55_RS18650 or (WP_000084573.1 or WP_000224879.1)

16. Purine-Nucleoside Phosphorylase (Adenosine) (PUNP1), EC 2.4.2.1
   Adenosine + phosphate <=> Adenine + alpha-D-Ribose 1-phosphate  (cytosol)
   Genes: BD55_RS00870 or BD55_RS18650 or (WP_000224879.1 or WP_000084573.1)

17. Ap4A hydrolase (AP4AH), EC 3.6.1.41
   P(1),P(4)-bis(5-adenosyl) tetraphosphate(4-) + H2O => 2 ADP + 2 H+  (cytosol)
   Genes: BD55_RS01240

18. 3, 5-Bisphosphate Nucleotidase (BPNT), EC 3.1.3.7, 3.1.3.97
   H2O + adenosine 3,5-bismonophosphate(4-) => AMP + phosphate  (cytosol)
   Genes: BD55_RS28750 or WP_001241865.1

19. 3,5-Cyclic-nucleotide 5-nucleotidohydrolase (CNNH)
   3,5-Cyclic nucleotide + H2O <=> Nucleoside 5-phosphate  (cytosol)
   Genes: BD55_RS22295

20. ATPcytidine 5-Phosphotransferase (CYTDK1), EC 2.7.1.213, 2.7.1.48
   ATP + Cytidine => ADP + CMP + H+  (cytosol)
   Genes: BD55_RS15960 or WP_001295424.1 or (BD55_RS20890 or WP_000808376.1)

21. cytidine kinase (GTP) (CYTDK2), EC 2.7.1.213, 2.7.1.48
   Cytidine + GTP => CMP + GDP + H+  (cytosol)
   Genes: BD55_RS15960 or WP_001295424.1 or (WP_000808376.1 or BD55_RS20890)

22. Cytidylate Kinase (CMP) (CYTK1), EC 2.7.4.14, 2.7.4.25
   ATP + CMP <=> ADP + CDP  (cytosol)
   Genes: WP_000125016.1 or BD55_RS06850

23. adenylate kinase (CTP) (ADK5)
   AMP + CTP <=> ADP + CDP  (cytosol)
   Genes: 868182.3.779_17.peg

24. Nucleoside-Diphosphate Kinase (ATP:CDP) (NDPK3), EC 2.7.4.6
   ATP + CDP <=> ADP + CTP  (cytosol)
   Genes: BD55_RS19190 or WP_000963837.1

25. dCTP deaminase (DCTPD2), EC 3.5.4.13
   CTP + H2O + H+ => Ammonium + UTP  (cytosol)
   Genes: BD55_RS15955 or WP_001234767.1

26. CTP Synthase (NH3) (CTPS1), EC 6.3.4.2
   ATP + Ammonium + UTP => ADP + CTP + 2 H+ + phosphate  (cytosol)
   Genes: BD55_RS20770 or (BD55_RS23060 or WP_000207685.1)

27. ribonucleoside-triphosphate reductase (CTP) (RNTR3), EC 1.17.4.2
   CTP + Reduced thioredoxin => dCTP + H2O + Oxidized thioredoxin  (cytosol)
   Genes: BD55_RS16930

28. adenylate kinase (dCTP) (ADK8)
   AMP + dCTP <=> ADP + dCDP  (cytosol)
   Genes: 868182.3.779_17.peg

29. Cytidylate Kinase (dCMP) (CYTK2), EC 2.7.4.13, 2.7.4.14, 2.7.4.25
   ATP + dCMP <=> ADP + dCDP  (cytosol)
   Genes: WP_000125016.1 or BD55_RS06850

30. Nucleoside-Diphosphate Kinase (ATP:dCDP) (NDPK7), EC 2.7.4.6
   ATP + dCDP <=> ADP + dCTP  (cytosol)
   Genes: BD55_RS19190 or WP_000963837.1

31. dCTP deaminase (DCTPD), EC 3.5.4.13
   dCTP + H2O + H+ => dUTP + Ammonium  (cytosol)
   Genes: WP_001234767.1 or BD55_RS15955

32. adenylate kinase (dUTP) (ADK11)
   AMP + dUTP <=> ADP + dUDP  (cytosol)
   Genes: 868182.3.779_17.peg

33. Nucleoside-Diphosphate Kinase (ATP:dUDP) (NDPK6), EC 2.7.4.6
   ATP + dUDP <=> ADP + dUTP  (cytosol)
   Genes: BD55_RS19190 or WP_000963837.1

34. ATP:dUMP Phosphotransferase (URIDK3), EC 3.2.1.18
   ATP + dUMP <=> ADP + dUDP  (cytosol)
   Genes: BD55_RS27755 or BD55_RS26555 or WP_001295237.1

35. UTPcytidine 5-phosphotransferase (CYTDK4), EC 2.7.1.48
   Cytidine + UTP => CMP + H+ + UDP  (cytosol)
   Genes: BD55_RS15960 or WP_001295424.1 or (BD55_RS20890 or WP_000808376.1)

36. Nucleoside-Diphosphate Kinase (ATP:UDP) (NDPK2), EC 2.7.4.6
   ATP + UDP <=> ADP + UTP  (cytosol)
   Genes: 868182.3.3853_16.peg

37. ribonucleoside-triphosphate reductase (UTP) (RNTR4), EC 1.17.4.2
   Reduced thioredoxin + UTP => dUTP + H2O + Oxidized thioredoxin  (cytosol)
   Genes: BD55_RS16930

38. Uridine triphosphate:AMP phosphotransferase (UTPATPT), EC 2.7.4.10
   AMP + UTP <=> ADP + UDP  (cytosol)
   Genes: 868182.3.779_17.peg

39. Ribonucleoside-Diphosphate Reductase (CDP) (RNDR3), EC 1.17.4.1
   CDP + Reduced thioredoxin => dCDP + H2O + Oxidized thioredoxin  (cytosol)
   Genes: BD55_RS17450 or (BD55_RS20195 and BD55_RS20205 and BD55_RS20200) or BD55_RS17445

40. Deoxyadenosine Deaminase (DADA), EC 3.5.4.4
   2-deoxyadenosine + H2O + H+ => Deoxyinosine + Ammonium  (cytosol)
   Genes: BD55_RS12865 or WP_000567490.1

41. Deoxyguanylate Kinase (dGMP:ATP) (DGK1), EC 2.7.4.12, 2.7.4.13, 2.7.4.8
   ATP + dGMP <=> ADP + dGDP  (cytosol)
   Genes: (WP_001295237.1 or BD55_RS27755 or BD55_RS26555) or (WP_001295237.1 or BD55_RS26555 or BD55_RS27755)

42. adenylate kinase (dGTP) (ADK9)
   AMP + dGTP <=> ADP + dGDP  (cytosol)
   Genes: 868182.3.779_17.peg

43. Nucleoside-Diphosphate Kinase (ATP:dGDP) (NDPK5), EC 2.7.4.6
   ATP + dGDP <=> ADP + dGTP  (cytosol)
   Genes: BD55_RS19190 or WP_000963837.1

44. Deoxyuridine Kinase (ATP:Deoxyuridine) (DURIK1), EC 2.7.1.145, 2.7.1.21
   ATP + Deoxyuridine => ADP + dUMP + H+  (cytosol)
   Genes: (BD55_RS10395 or WP_000068079.1) or WP_001173673.1

45. Thymidylate Synthase (TMDS), EC 2.1.1.45
   dUMP + 5,10-Methylenetetrahydrofolate => 7,8-Dihydrofolate + dTMP  (cytosol)
   Genes: 868182.3.4221_20.peg

46. DTMP Kinase (DTMPK), EC 2.7.4.12, 2.7.4.13, 2.7.4.9
   ATP + dTMP => ADP + dTDP  (cytosol)
   Genes: WP_001190780.1 or WP_001076259.1

47. adenylate kinase (dTTP) (ADK10)
   AMP + dTTP <=> ADP + dTDP  (cytosol)
   Genes: 868182.3.779_17.peg

48. Nucleoside-Diphosphate Kinase (ATP:dTDP) (NDPK4), EC 2.7.4.6
   ATP + dTDP <=> ADP + dTTP  (cytosol)
   Genes: BD55_RS19190 or WP_000963837.1

49. Deoxyuridine Phosphorylase (DURIPP), EC 2.4.2.1, 2.4.2.2, 2.4.2.3, 2.4.2.4
   Deoxyuridine + phosphate <=> 2-Deoxy-D-ribose 1-phosphate + uracil  (cytosol)
   Genes: BD55_RS00870 or (WP_000084573.1 or WP_000224879.1)

50. Guanosine ribohydrolase (GNNUC), EC 3.2.2.1
   Guanosine + H2O => Guanine + D-ribose  (cytosol)
   Genes: BD55_RS01115 or BD55_RS16475

51. guanosine kinase (GSNK), EC 2.7.1.73
   ATP + Guanosine => ADP + GMP + H+  (cytosol)
   Genes: BD55_RS04015

52. Guanylate Kinase (GMP:ATP) (GK1), EC 2.7.4.8
   ATP + GMP <=> ADP + GDP  (cytosol)
   Genes: (BD55_RS27755 or BD55_RS26555 or WP_001295237.1) or (BD55_RS27755 or BD55_RS26555 or WP_001295237.1)

53. guanylate kinase (GMPdATP) (GK2), EC 2.7.4.8
   dATP + GMP <=> dADP + GDP  (cytosol)
   Genes: BD55_RS27755 or BD55_RS26555 or WP_001295237.1

54. adenylate kinase (dATP) (ADK7)
   AMP + dATP <=> ADP + dADP  (cytosol)
   Genes: 868182.3.779_17.peg

55. Nucleoside-Diphosphate Kinase (ATP:dADP) (NDPK8), EC 2.7.4.6
   ATP + dADP <=> ADP + dATP  (cytosol)
   Genes: BD55_RS19190 or WP_000963837.1

56. ATP:AMP Phosphotransferase Ec:2.7.4.11 (r0345)
   ATP + dAMP(2-) <=> ADP + dADP  (cytosol)
   Genes: WP_001220233.1 or BD55_RS04000

57. GMP Reductase (GMPR), EC 1.7.1.7
   GMP + 2 H+ + NADPH => IMP + NADP+ + Ammonium  (cytosol)
   Genes: 868182.3.290.peg

58. Adenylosuccinate Synthase (ADSS), EC 6.3.4.4
   L-aspartate + GTP + IMP => N6-(1,2-Dicarboxyethyl)-AMP + GDP + 2 H+ + phosphate  (cytosol)
   Genes: 868182.3.5725.peg or 868182.3.5726.peg

59. IMP Dehydrogenase (IMPD), EC 1.1.1.205
   H2O + IMP + NAD+ => H+ + NADH + Xanthosine 5-phosphate  (cytosol)
   Genes: 868182.3.3841_19.peg

60. GMP Synthase (GMPS2), EC 6.3.5.2
   ATP + L-glutamine + H2O + Xanthosine 5-phosphate => AMP + L-glutamate + GMP + 2 H+ + Diphosphate  (cytosol)
   Genes: 868182.3.3842_17.peg

61. guanosine-5-triphosphate,3-diphosphate diphosphatase (GTPDPDP), EC 3.6.1.40
   Guanosine 3-diphosphate 5-triphosphate + H2O => H+ + phosphate + Guanosine 3,5-bis(diphosphate)  (cytosol)
   Genes: WP_001299253.1 or BD55_RS02145

62. guanosine-3,5-bis(diphosphate) 3-diphosphatase (PPGPPDP), EC 3.1.7.2
   H2O + Guanosine 3,5-bis(diphosphate) => GDP + Diphosphate  (cytosol)
   Genes: BD55_RS20790 or BD55_RS26545

63. Inosine hydrolase (INSH), EC 3.2.2.8
   H2O + Inosine => Hypoxanthine + D-ribose  (cytosol)
   Genes: BD55_RS16475 or BD55_RS01115

64. Nucleoside-Diphosphate Kinase (ATP:GDP) (NDPK1), EC 2.7.4.6
   ATP + GDP <=> ADP + GTP  (cytosol)
   Genes: BD55_RS19190 or WP_000963837.1

65. Nucleoside-Diphosphate Kinase (ATP:DIDP) (NDPK10), EC 2.7.4.6
   ATP + dIDP <=> ADP + dITP(4-)  (cytosol)
   Genes: WP_000963837.1

66. ATP:nucleoside-phosphate phosphotransferase (NPPH)
   ATP + Nucleoside phosphate <=> ADP + Nucleoside diphosphate  (cytosol)
   Genes: WP_001295237.1 or BD55_RS26555 or BD55_RS27755

67. 3, 5-Cyclic-Nucleotide Phosphodiesterase (PDE4), EC 3.1.4.17, 3.1.4.35
   3,5-cyclic GMP(1-) + H2O => GMP + H+  (cytosol)
   Genes: BD55_RS22295

68. Ribonucleoside-Diphosphate Reductase (ADP) (RNDR1), EC 1.17.4.1
   ADP + Reduced thioredoxin => dADP + H2O + Oxidized thioredoxin  (cytosol)
   Genes: BD55_RS17450 or (BD55_RS20200 and BD55_RS20195 and BD55_RS20205) or BD55_RS17445

69. Ribonucleoside-Diphosphate Reductase (GDP) (RNDR2), EC 1.17.4.1
   GDP + Reduced thioredoxin => dGDP + H2O + Oxidized thioredoxin  (cytosol)
   Genes: BD55_RS17450 or (BD55_RS20200 and BD55_RS20205 and BD55_RS20195) or BD55_RS17445

70. Ribonucleoside-Diphosphate Reductase (UDP) (RNDR4), EC 1.17.4.1
   Reduced thioredoxin + UDP => dUDP + H2O + Oxidized thioredoxin  (cytosol)
   Genes: BD55_RS17450 or (BD55_RS20195 and BD55_RS20205 and BD55_RS20200) or BD55_RS17445

71. ribonucleoside-triphosphate reductase (ATP) (RNTR1), EC 1.17.4.2
   ATP + Reduced thioredoxin => dATP + H2O + Oxidized thioredoxin  (cytosol)
   Genes: BD55_RS16930

72. ribonucleoside-triphosphate reductase (GTP) (RNTR2), EC 1.17.4.2
   GTP + Reduced thioredoxin => dGTP + H2O + Oxidized thioredoxin  (cytosol)
   Genes: BD55_RS16930

73. Sulfate Adenylyltransferase (SADT), EC 2.7.7.4
   ATP + H+ + sulfate => 5-adenylyl sulfate(2-) + Diphosphate  (cytosol)
   Genes: 868182.3.4128_9.peg or 868182.3.4129_10.peg

74. Adenylyl-Sulfate Kinase (ADSK), EC 2.7.1.25
   5-adenylyl sulfate(2-) + ATP => ADP + H+ + Phosphoadenosine phosphosulfate  (cytosol)
   Genes: 868182.3.4127.peg

75. 3, 5-Bisphosphate Nucleotidase (Paps) (BPNT2), EC 3.1.3.7
   H2O + Phosphoadenosine phosphosulfate => 5-adenylyl sulfate(2-) + phosphate  (cytosol)
   Genes: WP_001241865.1

76. Thymidine Kinase (ATP:Thymidine) (TMDK1), EC 2.7.1.145, 2.7.1.21
   ATP + Thymidine => ADP + dTMP + H+  (cytosol)
   Genes: (BD55_RS10395 or WP_000068079.1) or WP_001173673.1

77. UMP Kinase (UMPK), EC 2.7.4.14, 2.7.4.22, 2.7.4.4
   ATP + UMP <=> ADP + UDP  (cytosol)
   Genes: (WP_001220233.1 or BD55_RS04000) or (WP_001295237.1 or BD55_RS27755 or BD55_RS26555)

78. Guanosine Aminohydrolase (r1384), EC 3.5.4.15
   Guanosine + H2O + H+ <=> Ammonium + xanthosine  (cytosol)
   Genes: BD55_RS15760

79. Xanthosine hydrolase (XTSNH), EC 3.2.2.8
   H2O + xanthosine => D-ribose + Xanthine  (cytosol)
   Genes: BD55_RS01115 or BD55_RS16475

80. ITPcytidine 5-phosphotransferase (CYTDK3), EC 2.7.4.14
   Cytidine + ITP(3-) => CMP + H+ + IDP(3-)  (cytosol)
   Genes: (BD55_RS06850 or WP_000125016.1) or (BD55_RS20890 or WP_000808376.1)

81. Nucleoside-Diphosphate Kinase (ATP:IDP) (NDPK9), EC 2.7.4.6
   ATP + IDP(3-) <=> ADP + ITP(3-)  (cytosol)
   Genes: BD55_RS19190 or WP_000963837.1

Genes: BD55_RS28745, WP_001065695.1, BD55_RS26375, 868182.3.779_17.peg, WP_001220233.1, BD55_RS04000, WP_000281685.1, BD55_RS02290, BD55_RS22420, BD55_RS01510, WP_001269520.1, BD55_RS22305, WP_000917117.1, 868182.3.4127.peg, 868182.3.5725.peg, 868182.3.5726.peg, BD55_RS15395, WP_001060244.1, BD55_RS01240, BD55_RS28750, WP_001241865.1, BD55_RS22295, BD55_RS20770, BD55_RS23060, WP_000207685.1, BD55_RS15960, WP_001295424.1, BD55_RS20890, WP_000808376.1, BD55_RS06850, WP_000125016.1, BD55_RS12865, WP_000567490.1, WP_001234767.1, BD55_RS15955, WP_001295237.1, BD55_RS27755, BD55_RS26555, WP_001190780.1, WP_001076259.1, BD55_RS10395, WP_000068079.1, WP_001173673.1, BD55_RS00870, WP_000084573.1, WP_000224879.1, 868182.3.290.peg, 868182.3.3842_17.peg, BD55_RS01115, BD55_RS16475, BD55_RS04015, WP_001299253.1, BD55_RS02145, BD55_RS03020, BD55_RS21345, BD55_RS21350, BD55_RS21355, 868182.3.3841_19.peg, BD55_RS19190, WP_000963837.1, 868182.3.3853_16.peg, BD55_RS20790, BD55_RS26545, BD55_RS18650, BD55_RS17450, BD55_RS20200, BD55_RS20195, BD55_RS20205, BD55_RS17445, BD55_RS16930, 868182.3.4128_9.peg, 868182.3.4129_10.peg, 868182.3.4221_20.peg, BD55_RS15760